Pathway: Nitrogen cycle - Pseudoalteromonas sp. Xi13
KEGG pathway pxsi01310
Organism: Pseudoalteromonas sp. Xi13 (Prokaryotes > Bacteria > other Gammaproteobacteria > Pseudoalteromonas)
The steps and any description are KEGG's general ones. This genome's genes are matched to them by orthology.
Only part of this genome's gene assignments is listed here.
Class: Pathway map

## Reactions
- Nitrite => Ammonia. Ammonia + 3 NAD+ + 2 H2O <=> Nitrite + 3 NADH + 3 H+ (R00787, EC 1.7.1.15). Catalysed by nitrite reductase (NADH) small subunit: nirD (EJ103_09400).
